# ABC transporters - Bacteroides fragilis BOB25
KEGG pathway bfb02010
Organism: Bacteroides fragilis BOB25 (Prokaryotes > Bacteria > Bacteroidota > Bacteroides)
Projected from a reference pathway through KEGG orthologs, so not all of it need apply to this organism.
Class: Environmental Information Processing > Membrane transport

Interactions and regulation (reference wiring, genes placed by orthology):
* Key: -> activation, -| inhibition, => induced expression, =| repressed expression, --- binding, -+- dissociation, ..> indirect effect, -/- lost interaction, ... state change.
* Orthophosphate is linked to the complex of pstB + VU15_12395 [pstA] + VU15_12400 [pstC] + VU15_12405 [pstS] (relation type not given)
* Spermidine/Putrescine is linked to the complex of VU15_12225 [potA] + VU15_12220 [potB] + VU15_12215 [potC] + VU15_12210 [potD] (relation type not given)
* Molybdate is linked to VU15_13950 [modF] (relation type not given)
* Lipoprotein is linked to the complex of VU15_01485 [lolD] + VU15_06695 [lolC_E_F]/VU15_20775 [lolC_E_F] (relation type not given)
* Lipopolysaccharide is linked to the complex of VU15_18400 [lptB] + VU15_10000 [lptG] + VU15_02140 [lptF] (relation type not given)
* Ciprofloxacin/Norfloxacin/Moxifloxacin is linked to the complex of VU15_08550 [fluoroquinolone transport system permease protein] + VU15_08545 [fluoroquinolone transport system permease protein] (relation type not given)
* Betaine/Choline/L-Proline is linked to the complex of VU15_14900 [proV] + VU15_14895 [proW] + VU15_14890 [proX] (relation type not given)
* Phospholipid is linked to the complex of VU15_18410 [mlaF] + VU15_18405 [mlaE] + VU15_17170 [mlaD] (relation type not given)
* Zinc cation is linked to the complex of VU15_00020 [znuC] + VU15_02975 [znuB] + VU15_00025 [znuA] (relation type not given)

Genes:
* VU15_13950: molybdenum ABC transporter ATP-binding protein [K05776]
* VU15_12210: spermidine/putrescine ABC transporter [K11069]
* VU15_12215: putrescine aminotransferase [K11070]
* VU15_12220: spermidine/putrescine ABC transporter permease [K11071]
* VU15_12225: spermidine/putrescine ABC transporter ATP-binding protein [K11072; EC 7.6.2.11]
* VU15_14890: glycine/betaine ABC transporter [K02002]
* VU15_14895: glycine/betaine ABC transporter [K02001]
* VU15_14900: ABC transporter ATP-binding protein [K02000; EC 7.6.2.9]
* VU15_17170: mammalian cell entry protein [K02067]
* VU15_18405: ABC transporter permease [K02066]
* VU15_18410: phosphonate ABC transporter ATP-binding protein [K02065]
* VU15_12405: phosphate ABC transporter substrate-binding protein [K02040]
* VU15_12400: phosphate ABC transporter permease [K02037]
* VU15_12395: phosphate ABC transporter permease [K02038]
* pstB (VU15_12390): phosphate ABC transporter ATP-binding protein [K02036; EC 7.3.2.1]
* VU15_00025: zinc ABC transporter substrate-binding protein [K09815]
* VU15_02975: membrane protein [K09816]
* VU15_00020: zinc ABC transporter ATP-binding protein [K09817; EC 7.2.2.20]
* VU15_18930: membrane protein [K20461]
* VU15_18935: bacitracin ABC transporter ATP-binding protein [K20459]
* VU15_06695: ABC transporter permease [K09808]
* VU15_20775: membrane protein [K09808]
* VU15_01485: lipoprotein ABC transporter ATP-binding protein [K09810; EC 7.6.2.-]
* VU15_02140: membrane protein [K07091]
* VU15_10000: membrane protein [K11720]
* VU15_18400: ABC transporter [K06861; EC 7.5.2.5]
* VU15_08545: hypothetical protein [K16905]
* VU15_08550: ABC transporter [K16906]
* VU15_21540: cell division protein FtsX [K09811]
* VU15_12950: phosphonate ABC transporter ATP-binding protein [K09812]
* VU15_09140: ABC transporter ATP-binding protein [K14698; EC 7.-.-.-]
* VU15_09145: ABC transporter ATP-binding protein [K14699; EC 7.-.-.-]
* VU15_00485: antibiotic ABC transporter ATP-binding protein [K11085; EC 7.5.2.6]
* VU15_13395: multidrug ABC transporter ATP-binding protein [K18887]
* VU15_13400: multidrug ABC transporter ATP-binding protein [K18888]
